bin30.fa_assembly.RAST.mdl (vicru93/Community-scale-metabolic-modelling-in-AD): Glycolysis / Gluconeogenesis
Organism: an organism or community that the file does not name
10 reactions and 12 genes.
The model file names no subsystems; reactions are grouped by the subsystem or pathway that their identifiers have in BiGG, VMH, KEGG or MetaCyc, so a group may be only a fragment of its pathway.

1. 2-Phospho-D-glycerate 2,3-phosphomutase, EC 5.4.2.12, 5.4.2.11, 5.4.2.1
   2-Phospho-D-glycerate ⇌ 3-Phosphoglycerate  (cytosol)
   Genes: bin30.fa_assembly.RAST.CDS.337_mRNA and bin30.fa_assembly.RAST.CDS.337 and bin30.fa_assembly.RAST.CDS.300_mRNA and bin30.fa_assembly.RAST.CDS.300

2. ATP:3-phospho-D-glycerate 1-phosphotransferase, EC 2.7.2.3
   ATP + 3-Phosphoglycerate → ADP + 1,3-Bisphospho-D-glycerate  (cytosol)

3. D-Glyceraldehyde-3-phosphate:NAD+ oxidoreductase(phosphorylating), EC 1.2.1.59, 1.2.1.12
   1,3-Bisphospho-D-glycerate + NADH + H+ → Glyceraldehyde3-phosphate + NAD + Phosphate  (cytosol)

4. D-glyceraldehyde-3-phosphate aldose-ketose-isomerase, EC 5.3.1.1
   Glyceraldehyde3-phosphate → Glycerone-phosphate  (cytosol)

5. 2-phospho-D-glycerate hydro-lyase (phosphoenolpyruvate-forming), EC 4.2.1.11
   2-Phospho-D-glycerate ⇌ H2O + Phosphoenolpyruvate  (cytosol)
   Genes: bin30.fa_assembly.RAST.CDS.255 and bin30.fa_assembly.RAST.CDS.255_mRNA

6. ATP:pyruvate 2-O-phosphotransferase, EC 2.7.1.40
   ADP + Phosphoenolpyruvate + H+ → ATP + Pyruvate  (cytosol)
   Genes: bin30.fa_assembly.RAST.CDS.121 and bin30.fa_assembly.RAST.CDS.121_mRNA

7. pyruvate:ferredoxin 2-oxidoreductase (CoA-acetylating), EC 1.2.7.-, 1.2.7.1
   CoA + Pyruvate + 2 Oxidizedferredoxin → CO2 + Acetyl-CoA + H+ + 2 Reducedferredoxin  (cytosol)
   Genes: bin30.fa_assembly.RAST.CDS.374 or bin30.fa_assembly.RAST.CDS.375 or bin30.fa_assembly.RAST.CDS.374

8. Acetate:CoA ligase (ADP-forming), EC 6.2.1.13
   ADP + Phosphate + Acetyl-CoA → ATP + CoA + Acetate  (cytosol)
   Genes: bin30.fa_assembly.RAST.CDS.376 and bin30.fa_assembly.RAST.CDS.376_mRNA

9. pyruvate:thiamin diphosphate acetaldehydetransferase (decarboxylating), EC 2.2.1.6, 1.2.4.1, 4.1.1.1
   Pyruvate + TPP + H+ → CO2 + 2-Hydroxyethyl-ThPP  (cytosol)

10. rxn00544, EC 4.1.1.1
   2-Hydroxyethyl-ThPP → Acetaldehyde + TPP  (cytosol)